Intracellular source/sink in an organism or community that the file does not name
Subsystem of model_uvarum (saranicolesousa/S4WC), a genome-scale metabolic model of an organism or community that the file does not name. It holds 1 reaction.
The model file names no subsystems; reactions are grouped by the subsystem or pathway that their identifiers have in BiGG, VMH, KEGG or MetaCyc, so a group may be only a fragment of its pathway.

Boundary reactions, cytosol, both ways: Acyl carrier protein.